One subsystem of iMO1086 (pauljensen/metdraw), a genome-scale metabolic model of Pseudomonas aeruginosa PAO1: 4 reactions and 10 genes.

1. Formaldehyde:NAD+ oxidoreductase
   H2O + Formaldehyde + NAD+ => Formate + 2 H+ + NADH  (cytoplasm)
   Genes: fdhA

2. ATP:cob(I)alamin Co-beta-adenosyltransferase
   Cob(I)alamin + H2O + ATP => Pyrophosphate + Cobamide coenzyme + Orthophosphate  (cytoplasm)
   Genes: cobO

3. 4-Aminobutanal:NAD+ 1-oxidoreductase
   H2O + 4-Aminobutanal + NAD+ => 4-Aminobutanoate + 2 H+ + NADH  (cytoplasm)
   Genes: PA5312 or PA0219 or exaC or PA4022 or PA4073 or PA4189 or PA4899 or PA1027

4. Gluconolactonase
   1,5-Gluconolactone + H2O => D-Gluconic acid + H+  (extracellular)

Genes: fdhA, cobO, PA5312, PA0219, exaC, PA4022, PA4073, PA4189, PA4899, PA1027

Subsystem: Phenylalanine metabolism